Gut microbiome atlas model msp_1979: Nicotinate and nicotinamide metabolism
Organism: Lachnospiraceae bacterium UBA3273 (metagenomic species pangenome msp_1979)
19 reactions.
The model file names no subsystems; reactions are grouped by the subsystem or pathway that their identifiers have in BiGG, VMH, KEGG or MetaCyc, so a group may be only a fragment of its pathway.

reaction | equation | compartment | EC | gene rule | PMID
rxn00076: NAD+ phosphohydrolase | H2O + NAD → AMP + Nicotinamide ribonucleotide | cytosol | 3.6.1.22, 3.6.1.9 | - | -
rxn00105: ATP:nicotinamide-nucleotide adenylyltransferase | ATP + Nicotinamide ribonucleotide ⇌ NAD + PPi | cytosol | 2.7.7.1, 2.7.7.18 | - | -
rxn01669: Nicotinamide-D-ribonucleotide amidohydrolase | H2O + Nicotinamide ribonucleotide → NH3 + Nicotinate ribonucleotide | cytosol | 3.5.1.42 | - | -
rxn01265: Nicotinate D-ribonucleotide:pyrophosphate phosphoribosyltransferase | PPi + Nicotinate ribonucleotide ⇌ H+ + PRPP + Niacin | cytosol | 2.4.2.11 | - | -
rxn01647: Nicotinate D-ribonucleoside:orthophosphate ribosyltransferase | Phosphate + Nicotinate D-ribonucleoside ⇌ Niacin + Ribose 1-phosphate | cytosol | 2.4.2.1 | - | -
rxn01646: N-Ribosylnicotinamide:orthophosphate ribosyltransferase | Phosphate + N-Ribosylnicotinamide ⇌ Nicotinamide + Ribose 1-phosphate | cytosol | 2.4.2.1 | - | -
rxn00938: Nicotinamide amidohydrolase | H2O + Nicotinamide → NH3 + Niacin | cytosol | 3.5.1.19 | - | -
rxn02155: ATP:nicotinamide-nucleotide adenylyltransferase | ATP + Nicotinate ribonucleotide ⇌ PPi + Deamido-NAD | cytosol | 2.7.7.1, 2.7.7.18 | - | -
rxn00190: Deamido-NAD+:L-glutamine amido-ligase (AMP-forming) | H2O + ATP + L-Glutamine + Deamido-NAD → NAD + PPi + AMP + L-Glutamate | cytosol | 6.3.5.1 | - | -
rxn02154: Deamino-NAD+ nucleotidohydrolase | H2O + Deamido-NAD → AMP + Nicotinate ribonucleotide | cytosol | 3.6.1.9, 3.6.1.22 | - | -
rxn02400: Nicotinate D-ribonucleotide phosphohydrolase | H2O + Nicotinate ribonucleotide → Phosphate + H+ + Nicotinate D-ribonucleoside | cytosol | 3.1.3.5 | - | -
rxn01670: Nicotinamide ribonucleotide phosphohydrolase | H2O + Nicotinamide ribonucleotide → Phosphate + H+ + N-Ribosylnicotinamide | cytosol | 3.1.3.5 | - | -
rxn00942: N-Ribosylnicotinamide ribohydrolase | H2O + N-Ribosylnicotinamide → H+ + D-Ribose + Nicotinamide | cytosol | 3.2.2.1 | - | -
rxn01671: ATP:N-ribosylnicotinamide 5'-phosphotransferase | ATP + N-Ribosylnicotinamide → ADP + Nicotinamide ribonucleotide | cytosol | 2.7.1.22 | - | -
rxn00077: ATP:NAD+ 2'-phosphotransferase | ATP + NAD → NADP + ADP | cytosol | 2.7.1.23 | - | -
rxn00083: NADPH:NAD+ oxidoreductase (B-specific) | NAD + NADPH ⇌ NADH + NADP | cytosol | 1.6.1.1, 1.6.1.2 | - | -
rxn02202: 2,3-Dimethylmalate hydro-lyase | 2,3-Dimethylmalate ⇌ H2O + Dimethylmaleic acid | cytosol | 4.2.1.85 | - | -
rxn02523: Pyrazinamidase | H2O + Maleamate → NH3 + Maleate | cytosol | 3.5.1.- | - | -
rxn02988: quinolinate synthase | Glycerone-phosphate + Iminoaspartate → 2 H2O + Phosphate + H+ + Quinolinate | cytosol | 2.5.1.72 | - | -